Transport, Inner Membrane in an organism or community that the file does not name (part 2 of 2)
Subsystem of E_coli_ED1a (behzadk/ParaGEM), a genome-scale metabolic model of an organism or community that the file does not name. It holds 313 reactions and 270 genes.
The model file names no subsystems; reactions are grouped by the subsystem or pathway that their identifiers have in BiGG, VMH, KEGG or MetaCyc, so a group may be only a fragment of its pathway.

165. ICITt kt
   H+ [periplasm] + Isocitrate [periplasm] ⇌ H+ [cytosol] + Isocitrate [cytosol]
   Genes: CAR10641_1

166. L-idonate transport via proton symport, reversible (periplasm), EC 3.6.3
   H+ [periplasm] + L-Idonate [periplasm] ⇌ H+ [cytosol] + L-Idonate [cytosol]

167. L-isoleucine transport via ABC system (periplasm)
   ATP [cytosol] + H2O [cytosol] + L-Isoleucine [periplasm] → ADP [cytosol] + H+ [cytosol] + L-Isoleucine [cytosol] + Phosphate [cytosol]
   Genes: (CAR10069_2 and CAR10070_2 and CAR10071_2 and CAR10072_2) or (CAR10263_2 and CAR10264_2 and CAR10265_2 and CAR10266_2 and CAR10268_2)

168. L-isoleucine reversible transport via proton symport (periplasm)
   H+ [periplasm] + L-Isoleucine [periplasm] ⇌ H+ [cytosol] + L-Isoleucine [cytosol]
   Genes: CAR06634_1

169. Na+/myo-inositol symporter (periplasm)
   Myo-Inositol [periplasm] + Sodium [periplasm] → Myo-Inositol [cytosol] + Sodium [cytosol]
   Genes: CAR10500_2

170. Inosine transport in via proton symport (periplasm)
   H+ [periplasm] + Inosine [periplasm] ⇌ H+ [cytosol] + Inosine [cytosol]
   Genes: CAR09025_2 or CAR09436_1

171. Isethionate transport via ABC system (periplasm)
   ATP [cytosol] + H2O [cytosol] + Isethionic acid [periplasm] → ADP [cytosol] + H+ [cytosol] + Isethionic acid [cytosol] + Phosphate [cytosol]
   Genes: (CAR06602_1 and CAR06603_1 and CAR06604_1) or (CAR07165_1 and CAR07166_1 and CAR07168_1)

172. KDO(2)-lipid IV A transport via ABC system (periplasm)
   ATP [cytosol] + H2O [cytosol] + KDO(2)-lipid IV(A) [cytosol] → ADP [cytosol] + H+ [cytosol] + Phosphate [cytosol] + KDO(2)-lipid IV(A) [periplasm]
   Genes: CAR06682_1 or CAR07143_1

173. L-alanyl-D-glutamate transport in via proton symport (periplasm)
   L-alanine-D-glutamate [periplasm] + H+ [periplasm] → L-alanine-D-glutamate [cytosol] + H+ [cytosol]
   Genes: CAR06887_1 or CAR08028_2 or CAR10300_2 or CAR10970_2

174. L-alanyl-L-glutamate transport in via proton symport (periplasm)
   L-alanine-L-glutamate [periplasm] + H+ [periplasm] → L-alanine-L-glutamate [cytosol] + H+ [cytosol]
   Genes: CAR06887_1 or CAR08028_2 or CAR10300_2 or CAR10970_2

175. L-leucine transport via ABC system (periplasm)
   ATP [cytosol] + H2O [cytosol] + L-Leucine [periplasm] → ADP [cytosol] + H+ [cytosol] + L-Leucine [cytosol] + Phosphate [cytosol]
   Genes: (CAR10069_2 and CAR10070_2 and CAR10071_2 and CAR10072_2) or (CAR10263_2 and CAR10264_2 and CAR10265_2 and CAR10266_2 and CAR10268_2) or (CAR10263_2 and CAR10264_2 and CAR10265_2 and CAR10266_2 and CAV17977_1)

176. L-leucine reversible transport via proton symport (periplasm)
   H+ [periplasm] + L-Leucine [periplasm] ⇌ H+ [cytosol] + L-Leucine [cytosol]
   Genes: CAR06634_1

177. Lipoate transport via proton symport (periplasm)
   H+ [periplasm] + Lipoate [periplasm] → H+ [cytosol] + Lipoate [cytosol]

178. L-lactate reversible transport via proton symport (periplasm)
   H+ [periplasm] + L-Lactate [periplasm] ⇌ H+ [cytosol] + L-Lactate [cytosol]
   Genes: CAR06785_1 or CAR09623_1 or CAR10420_2

179. L-Lyxose transport via proton symport (periplasm)
   H+ [periplasm] + L-Lyxose [periplasm] → H+ [cytosol] + L-Lyxose [cytosol]
   Genes: CAR10718_2

180. D-Malate transport via proton symport (2 H) (periplasm)
   2 H+ [periplasm] + D-Malate [periplasm] → 2 H+ [cytosol] + D-Malate [cytosol]
   Genes: CAR10338_2

181. Malate transport via proton symport (2 H) (periplasm)
   2 H+ [periplasm] + L-Malate [periplasm] → 2 H+ [cytosol] + L-Malate [cytosol]
   Genes: CAR10338_2

182. Malate transport via proton symport (3 H) (periplasm)
   3 H+ [periplasm] + L-Malate [periplasm] → 3 H+ [cytosol] + L-Malate [cytosol]
   Genes: CAR10960_2 or CAR11029_2

183. Maltose transport via ABC system (periplasm), EC 3.6.3.19
   ATP [cytosol] + H2O [cytosol] + Maltose [periplasm] → ADP [cytosol] + H+ [cytosol] + Maltose [cytosol] + Phosphate [cytosol]
   Genes: CAR10710_1 and CAR10711_1 and CAR10853_2 and CAR10856_2

184. Maltohexaose transport via ABC system (periplasm)
   ATP [cytosol] + H2O [cytosol] + Maltohexaose [periplasm] → ADP [cytosol] + H+ [cytosol] + Maltohexaose [cytosol] + Phosphate [cytosol]
   Genes: CAR10710_1 and CAR10711_1 and CAR10853_2 and CAR10856_2

185. Maltopentaose transport via ABC system (periplasm)
   ATP [cytosol] + H2O [cytosol] + Maltopentaose [periplasm] → ADP [cytosol] + H+ [cytosol] + Maltopentaose [cytosol] + Phosphate [cytosol]
   Genes: CAR10710_1 and CAR10711_1 and CAR10853_2 and CAR10856_2

186. Maltotriose transport via ABC system (periplasm), EC 3.6.3
   ATP [cytosol] + H2O [cytosol] + Maltotriose [periplasm] → ADP [cytosol] + H+ [cytosol] + Maltotriose [cytosol] + Phosphate [cytosol]
   Genes: CAR10710_1 and CAR10711_1 and CAR10853_2 and CAR10856_2

187. Maltotetraose transport via ABC system (periplasm), EC 3.6.3
   ATP [cytosol] + H2O [cytosol] + Maltotetraose [periplasm] → ADP [cytosol] + H+ [cytosol] + Maltotetraose [cytosol] + Phosphate [cytosol]
   Genes: CAR10710_1 and CAR10711_1 and CAR10853_2 and CAR10856_2

188. Mannose-6-phosphate transport via phosphate antiport (periplasm)
   2 Phosphate [cytosol] + D-Mannose 6-phosphate [periplasm] → D-Mannose 6-phosphate [cytosol] + 2 Phosphate [periplasm]
   Genes: CAR10487_2

189. 2-O-alpha-mannosyl-D-glycerate transport via PEP:Pyr PTS (periplasm)
   Phosphoenolpyruvate [cytosol] + 2(alpha-D-Mannosyl)-D-glycerate [periplasm] → 2(alpha-D-Mannosyl-6-phosphate)-D-glycerate [cytosol] + Pyruvate [cytosol]
   Genes: (CAR08890_1 and CAR09011_2 and CAR09035_2) or (CAR08890_1 and CAR09035_2 and CAR10003_2) or (CAR08890_1 and CAR09035_2 and CAR10473_2)

190. D-mannose transport via PEP:Pyr PTS (periplasm)
   Phosphoenolpyruvate [cytosol] + D-Mannose [periplasm] → D-Mannose 6-phosphate [cytosol] + Pyruvate [cytosol]
   Genes: (CAR08890_1 and CAR10692_1 and CAR10837_2 and CAR10838_2) or (CAR08212_2 and CAR08213_2 and CAR08214_2 and CAR08890_1 and CAR09035_2)

191. Methanol reversible transport via diffusion (periplasm)
   Methanol [periplasm] ⇌ Methanol [cytosol]
   Genes: none (spontaneous)

192. L-methionine transport via ABC system (periplasm)
   ATP [cytosol] + H2O [cytosol] + L-Methionine [periplasm] → ADP [cytosol] + H+ [cytosol] + L-Methionine [cytosol] + Phosphate [cytosol]
   Genes: (CAR06424_1 and CAR10271_2) or (CAR06423_1 and CAR06424_1 and CAR06425_1) or (CAR10069_2 and CAR10070_2 and CAR10071_2 and CAR10072_2)

193. L-methionine S-oxide transport via ABC system (periplasm)
   ATP [cytosol] + H2O [cytosol] + L-Methionine Sulfoxide [periplasm] → ADP [cytosol] + H+ [cytosol] + L-Methionine Sulfoxide [cytosol] + Phosphate [cytosol]

194. L-methionine R-oxide transport via ABC system (periplasm)
   ATP [cytosol] + H2O [cytosol] + L-methionine-R-sulfoxide [periplasm] → ADP [cytosol] + H+ [cytosol] + L-methionine-R-sulfoxide [cytosol] + Phosphate [cytosol]

195. Mannitol transport via PEP:Pyr PTS (periplasm)
   Phosphoenolpyruvate [cytosol] + D-Mannitol [periplasm] → D-Mannitol 1-phosphate [cytosol] + Pyruvate [cytosol]
   Genes: (CAR08890_1 and CAV17903_1) or (CAR08890_1 and CAR09035_2 and CAR10269_1)

196. Manganese (Mn+2) transport in via proton symport (periplasm)
   H+ [periplasm] + Mn2+ [periplasm] → H+ [cytosol] + Mn2+ [cytosol]
   Genes: CAR09015_2

197. Methanesulfonate transport via ABC system (periplasm)
   ATP [cytosol] + H2O [cytosol] + Methanesulfonate [periplasm] → ADP [cytosol] + H+ [cytosol] + Methanesulfonate [cytosol] + Phosphate [cytosol]
   Genes: CAR07165_1 and CAR07166_1 and CAR07168_1

198. Nicotinic acid transport via proton symport  periplasm
   H+ [periplasm] + Nicotinate [periplasm] → H+ [cytosol] + Nicotinate [cytosol]

199. NMN permease (periplasm)
   NMN [periplasm] → NMN [cytosol]
   Genes: CAR06917_1

200. Nitrate transport in via proton symport (periplasm)
   H+ [periplasm] + Nitrate [periplasm] → H+ [cytosol] + Nitrate [cytosol]
   Genes: CAR06712_1

201. Oxaloacetate transport via proton symport 2 H  periplasm
   2 H+ [periplasm] + Oxaloacetate [periplasm] → 2 H+ [cytosol] + Oxaloacetate [cytosol]
   Genes: CAR10338_2

202. Orotate transport via proton symport (2 H) (periplasm)
   2 H+ [periplasm] + Orotate [periplasm] → 2 H+ [cytosol] + Orotate [cytosol]
   Genes: CAR10338_2

203. Phosphatidate transport via ABC system (n-C12:0, periplasm)
   ATP [cytosol] + H2O [cytosol] + 1,2-didodecanoyl-sn-glycerol 3-phosphate [cytosol] → ADP [cytosol] + H+ [cytosol] + Phosphate [cytosol] + 1,2-didodecanoyl-sn-glycerol 3-phosphate [periplasm]
   Genes: CAR06682_1 or CAR07143_1

204. Phosphatidate transport via ABC system (n-C14:0, periplasm)
   ATP [cytosol] + H2O [cytosol] + 1,2-ditetradecanoyl-sn-glycerol 3-phosphate [cytosol] → ADP [cytosol] + H+ [cytosol] + Phosphate [cytosol] + 1,2-ditetradecanoyl-sn-glycerol 3-phosphate [periplasm]
   Genes: CAR06682_1 or CAR07143_1

205. Phosphatidate transport via ABC system (n-C14:1, periplasm)
   ATP [cytosol] + H2O [cytosol] + 1,2-ditetradec-7-enoyl-sn-glycerol 3-phosphate [cytosol] → ADP [cytosol] + H+ [cytosol] + Phosphate [cytosol] + 1,2-ditetradec-7-enoyl-sn-glycerol 3-phosphate [periplasm]
   Genes: CAR06682_1 or CAR07143_1

206. Phosphatidate transport via ABC system (n-C16:0, periplasm)
   ATP [cytosol] + H2O [cytosol] + 1,2-dihexadecanoyl-sn-glycerol 3-phosphate [cytosol] → ADP [cytosol] + H+ [cytosol] + Phosphate [cytosol] + 1,2-dihexadecanoyl-sn-glycerol 3-phosphate [periplasm]
   Genes: CAR06682_1 or CAR07143_1

207. Phosphatidate transport via ABC system (n-C16:1, periplasm)
   ATP [cytosol] + H2O [cytosol] + 1,2-dihexadec-9-enoyl-sn-glycerol 3-phosphate [cytosol] → ADP [cytosol] + H+ [cytosol] + Phosphate [cytosol] + 1,2-dihexadec-9-enoyl-sn-glycerol 3-phosphate [periplasm]
   Genes: CAR06682_1 or CAR07143_1

208. Phosphatidate transport via ABC system (n-C18:0, periplasm)
   ATP [cytosol] + H2O [cytosol] + 1,2-dioctadecanoyl-sn-glycerol 3-phosphate [cytosol] → ADP [cytosol] + H+ [cytosol] + Phosphate [cytosol] + 1,2-dioctadecanoyl-sn-glycerol 3-phosphate [periplasm]
   Genes: CAR06682_1 or CAR07143_1

209. Phosphatidate transport via ABC system (n-C18:1, periplasm)
   ATP [cytosol] + H2O [cytosol] + 1,2-dioctadec-11-enoyl-sn-glycerol 3-phosphate [cytosol] → ADP [cytosol] + H+ [cytosol] + Phosphate [cytosol] + 1,2-dioctadec-11-enoyl-sn-glycerol 3-phosphate [periplasm]
   Genes: CAR06682_1 or CAR07143_1

210. Phenylacetic acid transport via sodium symport MSF
   Sodium [periplasm] + Phenylacetic acid [periplasm] ⇌ Sodium [cytosol] + Phenylacetic acid [cytosol]

211. Phosphatidylethanolamine transport via ABC system (n-C12:0, periplasm)
   ATP [cytosol] + H2O [cytosol] + Phosphatidylethanolamine (didodecanoyl, n-C12:0) [cytosol] → ADP [cytosol] + H+ [cytosol] + Phosphate [cytosol] + Phosphatidylethanolamine (didodecanoyl, n-C12:0) [periplasm]
   Genes: CAR06682_1 or CAR07143_1

212. Phosphatidylethanolamine transport via ABC system (n-C14:0, periplasm)
   ATP [cytosol] + H2O [cytosol] + Phosphatidylethanolamine (ditetradecanoyl, n-C14:0) [cytosol] → ADP [cytosol] + H+ [cytosol] + Phosphate [cytosol] + Phosphatidylethanolamine (ditetradecanoyl, n-C14:0) [periplasm]
   Genes: CAR06682_1 or CAR07143_1

213. Phosphatidylethanolamine transport via ABC system (n-C14:1, periplasm)
   ATP [cytosol] + H2O [cytosol] + Phosphatidylethanolamine (ditetradec-7-enoyl, n-C14:1) [cytosol] → ADP [cytosol] + H+ [cytosol] + Phosphate [cytosol] + Phosphatidylethanolamine (ditetradec-7-enoyl, n-C14:1) [periplasm]
   Genes: CAR06682_1 or CAR07143_1

214. Phosphatidylethanolamine transport via ABC system (n-C16:0, periplasm)
   ATP [cytosol] + H2O [cytosol] + Phosphatidylethanolamine (dihexadecanoyl, n-C16:0) [cytosol] → ADP [cytosol] + H+ [cytosol] + Phosphate [cytosol] + Phosphatidylethanolamine (dihexadecanoyl, n-C16:0) [periplasm]
   Genes: CAR06682_1 or CAR07143_1

215. Phosphatidylethanolamine transport via ABC system (n-C16:1, periplasm)
   ATP [cytosol] + H2O [cytosol] + Phosphatidylethanolamine (dihexadec-9enoyl, n-C16:1) [cytosol] → ADP [cytosol] + H+ [cytosol] + Phosphate [cytosol] + Phosphatidylethanolamine (dihexadec-9enoyl, n-C16:1) [periplasm]
   Genes: CAR06682_1 or CAR07143_1

216. Phosphatidylethanolamine transport via ABC system (n-C18:0, periplasm)
   ATP [cytosol] + H2O [cytosol] + Phosphatidylethanolamine (dioctadecanoyl, n-C18:0) [cytosol] → ADP [cytosol] + H+ [cytosol] + Phosphate [cytosol] + Phosphatidylethanolamine (dioctadecanoyl, n-C18:0) [periplasm]
   Genes: CAR06682_1 or CAR07143_1

217. Phosphatidylethanolamine transport via ABC system (n-C18:1, periplasm)
   ATP [cytosol] + H2O [cytosol] + Phosphatidylethanolamine (dioctadec-11-enoyl, n-C18:1) [cytosol] → ADP [cytosol] + H+ [cytosol] + Phosphate [cytosol] + Phosphatidylethanolamine (dioctadec-11-enoyl, n-C18:1) [periplasm]
   Genes: CAR06682_1 or CAR07143_1

218. Phosphatidylglycerol transport via ABC system (n-C12:0, periplasm)
   ATP [cytosol] + H2O [cytosol] + Phosphatidylglycerol (didodecanoyl, n-C12:0) [cytosol] → ADP [cytosol] + H+ [cytosol] + Phosphate [cytosol] + Phosphatidylglycerol (didodecanoyl, n-C12:0) [periplasm]
   Genes: CAR06682_1 or CAR07143_1

219. Phosphatidylglycerol transport via ABC system (n-C14:0, periplasm)
   ATP [cytosol] + H2O [cytosol] + Phosphatidylglycerol (ditetradecanoyl, n-C14:0) [cytosol] → ADP [cytosol] + H+ [cytosol] + Phosphate [cytosol] + Phosphatidylglycerol (ditetradecanoyl, n-C14:0) [periplasm]
   Genes: CAR06682_1 or CAR07143_1

220. Phosphatidylglycerol transport via ABC system (n-C14:1, periplasm)
   ATP [cytosol] + H2O [cytosol] + Phosphatidylglycerol (ditetradec-7-enoyl, n-C14:1) [cytosol] → ADP [cytosol] + H+ [cytosol] + Phosphate [cytosol] + Phosphatidylglycerol (ditetradec-7-enoyl, n-C14:1) [periplasm]
   Genes: CAR06682_1 or CAR07143_1

221. Phosphatidylglycerol transport via ABC system (n-C16:0, periplasm)
   ATP [cytosol] + H2O [cytosol] + Phosphatidylglycerol (dihexadecanoyl, n-C16:0) [cytosol] → ADP [cytosol] + H+ [cytosol] + Phosphate [cytosol] + Phosphatidylglycerol (dihexadecanoyl, n-C16:0) [periplasm]
   Genes: CAR06682_1 or CAR07143_1

222. Phosphatidylglycerol transport via ABC system (n-C16:1, periplasm)
   ATP [cytosol] + H2O [cytosol] + Phosphatidylglycerol (dihexadec-9-enoyl, n-C16:1) [cytosol] → ADP [cytosol] + H+ [cytosol] + Phosphate [cytosol] + Phosphatidylglycerol (dihexadec-9-enoyl, n-C16:1) [periplasm]
   Genes: CAR06682_1 or CAR07143_1

223. Phosphatidylglycerol transport via ABC system (n-C18:0, periplasm)
   ATP [cytosol] + H2O [cytosol] + Phosphatidylglycerol (dioctadecanoyl, n-C18:0) [cytosol] → ADP [cytosol] + H+ [cytosol] + Phosphate [cytosol] + Phosphatidylglycerol (dioctadecanoyl, n-C18:0) [periplasm]
   Genes: CAR06682_1 or CAR07143_1

224. Phosphatidylglycerol transport via ABC system (n-C18:1, periplasm)
   ATP [cytosol] + H2O [cytosol] + Phosphatidylglycerol (dioctadec-11-enoyl, n-C18:1) [cytosol] → ADP [cytosol] + H+ [cytosol] + Phosphate [cytosol] + Phosphatidylglycerol (dioctadec-11-enoyl, n-C18:1) [periplasm]
   Genes: CAR06682_1 or CAR07143_1

225. Phosphatidylglycerophosphate transport via ABC system (n-C12:0, periplasm)
   ATP [cytosol] + H2O [cytosol] + Phosphatidylglycerophosphate (didodecanoyl, n-C12:0) [cytosol] → ADP [cytosol] + H+ [cytosol] + Phosphate [cytosol] + Phosphatidylglycerophosphate (didodecanoyl, n-C12:0) [periplasm]
   Genes: CAR06682_1 or CAR07143_1

226. Phosphatidylglycerophosphate transport via ABC system (n-C14:0, periplasm)
   ATP [cytosol] + H2O [cytosol] + Phosphatidylglycerophosphate (ditetradecanoyl, n-C14:0) [cytosol] → ADP [cytosol] + H+ [cytosol] + Phosphate [cytosol] + Phosphatidylglycerophosphate (ditetradecanoyl, n-C14:0) [periplasm]
   Genes: CAR06682_1 or CAR07143_1

227. Phosphatidylglycerophosphate transport via ABC system (n-C14:1, periplasm)
   ATP [cytosol] + H2O [cytosol] + Phosphatidylglycerophosphate (ditetradec-7-enoyl, n-C14:1) [cytosol] → ADP [cytosol] + H+ [cytosol] + Phosphate [cytosol] + Phosphatidylglycerophosphate (ditetradec-7-enoyl, n-C14:1) [periplasm]
   Genes: CAR06682_1 or CAR07143_1

228. Phosphatidylglycerophosphate transport via ABC system (n-C16:0, periplasm)
   ATP [cytosol] + H2O [cytosol] + Phosphatidylglycerophosphate (dihexadecanoyl, n-C16:0) [cytosol] → ADP [cytosol] + H+ [cytosol] + Phosphate [cytosol] + Phosphatidylglycerophosphate (dihexadecanoyl, n-C16:0) [periplasm]
   Genes: CAR06682_1 or CAR07143_1

229. Phosphatidylglycerophosphate transport via ABC system (n-C16:1, periplasm)
   ATP [cytosol] + H2O [cytosol] + Phosphatidylglycerophosphate (dihexadec-9-enoyl, n-C16:1) [cytosol] → ADP [cytosol] + H+ [cytosol] + Phosphate [cytosol] + Phosphatidylglycerophosphate (dihexadec-9-enoyl, n-C16:1) [periplasm]
   Genes: CAR06682_1 or CAR07143_1

230. Phosphatidylglycerophosphate transport via ABC system (n-C18:0, periplasm)
   ATP [cytosol] + H2O [cytosol] + Phosphatidylglycerophosphate (dioctadecanoyl, n-C18:0) [cytosol] → ADP [cytosol] + H+ [cytosol] + Phosphate [cytosol] + Phosphatidylglycerophosphate (dioctadecanoyl, n-C18:0) [periplasm]
   Genes: CAR06682_1 or CAR07143_1

231. Phosphatidylglycerophosphate transport via ABC system (n-C18:1, periplasm)
   ATP [cytosol] + H2O [cytosol] + Phosphatidylglycerophosphate (dioctadec-11-enoyl, n-C18:1) [cytosol] → ADP [cytosol] + H+ [cytosol] + Phosphate [cytosol] + Phosphatidylglycerophosphate (dioctadec-11-enoyl, n-C18:1) [periplasm]
   Genes: CAR06682_1 or CAR07143_1

232. L-phenylalanine reversible transport via proton symport (periplasm)
   H+ [periplasm] + L-Phenylalanine [periplasm] ⇌ H+ [cytosol] + L-Phenylalanine [cytosol]
   Genes: CAR06333_1 or CAR06777_1 or CAR07820_2 or CAR10281_2

233. Pantothenate sodium symporter (periplasm)
   Sodium [periplasm] + (R)-Pantothenate [periplasm] → Sodium [cytosol] + (R)-Pantothenate [cytosol]
   Genes: CAR10057_2

234. Propanal transport via channel (periplasm)
   Propanal [cytosol] ⇌ Propanal [periplasm]

235. Na+/Propionate symporter (periplasm)
   Sodium [periplasm] + Propionate (n-C3:0) [periplasm] → Sodium [cytosol] + Propionate (n-C3:0) [cytosol]
   Genes: CAR07372_1

236. 3-phenylpropionate transport via proton symport, reversible (periplasm)
   H+ [periplasm] + Phenylpropanoate [periplasm] ⇌ H+ [cytosol] + Phenylpropanoate [cytosol]
   Genes: CAR08996_1

237. L-proline transport via ABC system (periplasm)
   ATP [cytosol] + H2O [cytosol] + L-Proline [periplasm] → ADP [cytosol] + H+ [cytosol] + Phosphate [cytosol] + L-Proline [cytosol]
   Genes: (CAR09298_2 and CAR09299_2 and CAR09300_2) or (CAR10069_2 and CAR10070_2 and CAR10071_2 and CAR10072_2)

238. L-proline reversible transport via proton symport (periplasm)
   H+ [periplasm] + L-Proline [periplasm] ⇌ H+ [cytosol] + L-Proline [cytosol]
   Genes: CAR06635_1 or CAR10804_1

239. L-Prolinylglycine (Pro-Gly) transport via ABC system (periplasm)
   ATP [cytosol] + H2O [cytosol] + L-Prolinylglycine [periplasm] → ADP [cytosol] + H+ [cytosol] + Phosphate [cytosol] + L-Prolinylglycine [cytosol]
   Genes: (CAR07703_2 and CAR07705_2 and CAR07707_2 and CAR08810_2 and CAR10913_2) or (CAR10208_1 and CAR10209_1 and CAR10210_1 and CAR10211_1 and CAR10212_1)

240. Na+/Proline-L symporter (periplasm)
   Sodium [periplasm] + L-Proline [periplasm] → Sodium [cytosol] + L-Proline [cytosol]
   Genes: CAR07372_1

241. Putrescine transport via ABC system (periplasm), EC 3.6.3.31
   ATP [cytosol] + H2O [cytosol] + Putrescine [periplasm] → ADP [cytosol] + H+ [cytosol] + Phosphate [cytosol] + Putrescine [cytosol]
   Genes: (CAR07467_1 and CAR07468_1 and CAR07469_1 and CAR07470_1) or (CAR07467_1 and CAR07468_1 and CAR07469_1 and CAR10995_1) or (CAR07792_2 and CAR07793_2 and CAR07794_2 and CAR07795_2)

242. Putrescine/ornithine antiporter (periplasm)
   Ornithine [cytosol] + Putrescine [periplasm] ⇌ Putrescine [cytosol] + Ornithine [periplasm]
   Genes: CAR06877_1

243. Arginine/ornithine antiporter (periplasm)
   Ornithine [cytosol] + L-Arginine [periplasm] ⇌ L-Arginine [cytosol] + Ornithine [periplasm]
   Genes: CAR07997_2 or CAR09588_2

244. Arginine/agmatine antiport (periplasm)
   Agmatine [cytosol] + L-Arginine [periplasm] ⇌ L-Arginine [cytosol] + Agmatine [periplasm]
   Genes: CAR10953_2 or CAR11032_2

245. L-arginine transport out via proton antiport (cytoplasm to periplasm)
   L-Arginine [cytosol] + H+ [periplasm] → H+ [cytosol] + L-Arginine [periplasm]
   Genes: CAR09534_2

246. L-arginine transport via ABC system (periplasm), EC 3.6.3.21
   ATP [cytosol] + H2O [cytosol] + L-Arginine [periplasm] → ADP [cytosol] + L-Arginine [cytosol] + H+ [cytosol] + Phosphate [cytosol]
   Genes: (CAR08805_1 and CAR08950_2 and CAR08951_2 and CAV17819_1) or (CAR10069_2 and CAR10070_2 and CAR10071_2 and CAR10072_2) or (CAR07030_1 and CAR07031_1 and CAR07032_1 and CAR07033_1 and CAR07034_1)

247. Ornithine transport via ABC system (periplasm), EC 3.6.3.21
   ATP [cytosol] + H2O [cytosol] + Ornithine [periplasm] → ADP [cytosol] + H+ [cytosol] + Ornithine [cytosol] + Phosphate [cytosol]
   Genes: CAR08805_1 and CAR08950_2 and CAR08951_2 and CAV17819_1

248. Putrescine transport in via proton symport
   H+ [periplasm] + Putrescine [periplasm] → H+ [cytosol] + Putrescine [cytosol]
   Genes: CAR06877_1 or CAR08551_2

249. Pyridoxamine import
   Pyridoxamine [periplasm] → Pyridoxamine [cytosol]

250. Pyridoxine import
   Pyridoxine [periplasm] → Pyridoxine [cytosol]

251. Pyridoxal import
   Pyridoxal [periplasm] → Pyridoxal [cytosol]

252. D-ribose transport via ABC system (periplasm), EC 3.6.3.17
   ATP [cytosol] + H2O [cytosol] + D-Ribose [periplasm] → ADP [cytosol] + H+ [cytosol] + Phosphate [cytosol] + D-Ribose [cytosol]
   Genes: CAR09914_1 or (CAR10925_2 and CAR10926_2 and CAR10927_2) or (CAR11040_1 and CAR11184_2 and CAR11186_2) or (CAR10558_2 and CAR10559_2 and CAR10560_2 and CAR10561_2)

253. L-rhamnose transport via proton symport (periplasm)
   H+ [periplasm] + L-Rhamnose [periplasm] → H+ [cytosol] + L-Rhamnose [cytosol]
   Genes: CAR10718_2

254. Salmochelin S4 transport via ABC system periplasm
   ATP [cytosol] + H2O [cytosol] + Salmochelin-S4 [cytosol] → ADP [cytosol] + H+ [cytosol] + Phosphate [cytosol] + Salmochelin-S4 [periplasm]
   Genes: CAR06726_1

255. D-sorbitol transport via PEP:Pyr PTS (periplasm)
   Phosphoenolpyruvate [cytosol] + D-Sorbitol [periplasm] → Pyruvate [cytosol] + D-Sorbitol 6-phosphate [cytosol]
   Genes: CAR08890_1 and CAR09035_2 and CAR09170_1 and CAR09316_2 and CAV17870_1

256. L-serine reversible transport via proton symport (periplasm)
   H+ [periplasm] + L-Serine [periplasm] ⇌ H+ [cytosol] + L-Serine [cytosol]
   Genes: CAR09409_2 or CAR09462_2 or CAR09785_1

257. L-serine via sodium symport (periplasm)
   Sodium [periplasm] + L-Serine [periplasm] → Sodium [cytosol] + L-Serine [cytosol]
   Genes: CAR09905_2

258. Shikimate transport in via proton symport (periplasm)
   H+ [periplasm] + Shikimate [periplasm] → H+ [cytosol] + Shikimate [cytosol]
   Genes: CAR08474_2

259. Sucrose transport via PEP:Pyr  (periplasm)
   Phosphoenolpyruvate [cytosol] + Sucrose [periplasm] → Pyruvate [cytosol] + Sucrose 6-phosphate [cytosol]
   Genes: CAR08890_1 and CAR09035_2 and CAR09036_2 and CAR09046_2

260. Sulfoacetate transport via ABC system (periplasm)
   ATP [cytosol] + H2O [cytosol] + Sulfoacetate [periplasm] → ADP [cytosol] + H+ [cytosol] + Phosphate [cytosol] + Sulfoacetate [cytosol]
   Genes: CAR07165_1 and CAR07166_1 and CAR07168_1

261. D Tagatose transport via PEPPyr PTS periplasm
   Phosphoenolpyruvate [cytosol] + D-Tagatose [periplasm] → Pyruvate [cytosol] + D-Tagatose-1-phosphate [cytosol]

262. D-tartrate transport via proton symport (3 H) (periplasm)
   3 H+ [periplasm] + D-tartrate [periplasm] → 3 H+ [cytosol] + D-tartrate [cytosol]
   Genes: CAR10960_2

263. Taurine transport via ABC system (periplasm), EC 3.6.3.36
   ATP [cytosol] + H2O [cytosol] + Taurine [periplasm] → ADP [cytosol] + H+ [cytosol] + Phosphate [cytosol] + Taurine [cytosol]
   Genes: CAR06602_1 and CAR06603_1 and CAR06604_1

264. Thiamine transport via ABC system (periplasm)
   ATP [cytosol] + H2O [cytosol] + Thiamin [periplasm] → ADP [cytosol] + H+ [cytosol] + Phosphate [cytosol] + Thiamin [cytosol]
   Genes: CAR06290_1 and CAR06291_1 and CAR06292_1

265. Thymidine transport in via proton symport (periplasm)
   H+ [periplasm] + Thymidine [periplasm] ⇌ H+ [cytosol] + Thymidine [cytosol]
   Genes: CAR09016_2 or CAR09025_2 or CAR09436_1

266. Thymine transport out via proton antiport (periplasm)
   Thymine [cytosol] + H+ [periplasm] → H+ [cytosol] + Thymine [periplasm]

267. Trehalose transport via PEP:Pyr PTS (periplasm), EC 2.7.1.69
   Phosphoenolpyruvate [cytosol] + Trehalose [periplasm] → Pyruvate [cytosol] + Alpha,alpha'-Trehalose 6-phosphate [cytosol]
   Genes: CAR08890_1 and CAR09035_2 and CAR09036_2 and CAR11194_2

268. L-tryptophan reversible transport via proton symport (periplasm)
   H+ [periplasm] + L-Tryptophan [periplasm] ⇌ H+ [cytosol] + L-Tryptophan [cytosol]
   Genes: CAR06333_1 or CAR07820_2 or CAR09964_2 or CAR10525_2

269. L-tyrosine reversible transport via proton symport (periplasm)
   H+ [periplasm] + L-Tyrosine [periplasm] ⇌ H+ [cytosol] + L-Tyrosine [cytosol]
   Genes: CAR06333_1 or CAR06777_1 or CAR07820_2 or CAR08363_2 or CAR10281_2

270. UHBZ1t LPAREN pp RPAREN
   H+ [periplasm] + 4-Hydroxybenzoate [periplasm] ⇌ 4-Hydroxybenzoate [cytosol] + H+ [cytosol]
   Genes: CAR07865_1

271. Uracil transport in via proton symport (periplasm)
   H+ [periplasm] + Uracil [periplasm] → H+ [cytosol] + Uracil [cytosol]
   Genes: CAR07363_1 or CAR09090_2

272. Urea transport via facilitate diffusion (periplasm)
   Urea [periplasm] ⇌ Urea [cytosol]
   Genes: CAR10599_1

273. Uridine transport in via proton symport (periplasm)
   H+ [periplasm] + Uridine [periplasm] ⇌ H+ [cytosol] + Uridine [cytosol]
   Genes: CAR09016_2 or CAR09025_2 or CAR09436_1

274. L-valine transport via ABC system (periplasm)
   ATP [cytosol] + H2O [cytosol] + L-Valine [periplasm] → ADP [cytosol] + H+ [cytosol] + Phosphate [cytosol] + L-Valine [cytosol]
   Genes: (CAR10069_2 and CAR10070_2 and CAR10071_2 and CAR10072_2) or (CAR10263_2 and CAR10264_2 and CAR10265_2 and CAR10266_2 and CAR10268_2)

275. L-valine reversible transport via proton symport (periplasm)
   H+ [periplasm] + L-Valine [periplasm] ⇌ H+ [cytosol] + L-Valine [cytosol]
   Genes: CAR06634_1 or (CAR09154_1 and CAR09302_2)

276. Xanthine transport in via proton symport (periplasm)
   H+ [periplasm] + Xanthine [periplasm] → H+ [cytosol] + Xanthine [cytosol]
   Genes: CAR09499_2 or CAR10465_2

277. Xanthosine transport via proton symport (periplasm)
   H+ [periplasm] + Xanthosine [periplasm] ⇌ H+ [cytosol] + Xanthosine [cytosol]
   Genes: CAR09025_2

278. D-xylose transport via ABC system (periplasm)
   ATP [cytosol] + H2O [cytosol] + D-Xylose [periplasm] → ADP [cytosol] + H+ [cytosol] + Phosphate [cytosol] + D-Xylose [cytosol]
   Genes: CAR09914_1 and CAR10240_1 and CAR10385_2

279. D-xylose transport in via proton symport (periplasm)
   H+ [periplasm] + D-Xylose [periplasm] → H+ [cytosol] + D-Xylose [cytosol]
   Genes: CAR06510_1 or CAR10548_1

280. L-xylulose transport in via proton symport (periplasm)
   H+ [periplasm] + L-Xylulose [periplasm] → H+ [cytosol] + L-Xylulose [cytosol]
   Genes: (CAR09823_2 and CAR10397_2 and CAR10399_2) or (CAR10255_1 and CAR10397_2 and CAR10399_2)

281. L-arabinose transport via ABC system (periplasm), EC 3.6.3.17
   ATP [cytosol] + H2O [cytosol] + L-Arabinose [periplasm] → ADP [cytosol] + L-Arabinose [cytosol] + H+ [cytosol] + Phosphate [cytosol]
   Genes: CAR08353_2 and CAR08354_2 and CAV17779_1

282. L-arabinose transport via proton symport (periplasm)
   L-Arabinose [periplasm] + H+ [periplasm] ⇌ L-Arabinose [cytosol] + H+ [cytosol]
   Genes: CAR08172_2 or CAR09458_2

283. L-arabinose transport via proton antiport (periplasm)
   L-Arabinose [cytosol] + H+ [periplasm] → H+ [cytosol] + L-Arabinose [periplasm]
   Genes: CAR07853_2 or CAR08049_2

284. Lysine/Cadaverine antiporter (periplasm)
   1,5-Diaminopentane [cytosol] + H+ [periplasm] + L-Lysine [periplasm] → H+ [cytosol] + L-Lysine [cytosol] + 1,5-Diaminopentane [periplasm]
   Genes: CAR10972_2 or CAR11032_2

285. L-lysine transport out via proton antiport (cytoplasm to periplasm)
   L-Lysine [cytosol] + H+ [periplasm] → H+ [cytosol] + L-Lysine [periplasm]
   Genes: CAR08196_2 or CAR09534_2

286. L-lysine transport via ABC system (periplasm), EC 3.6.3.21
   ATP [cytosol] + H2O [cytosol] + L-Lysine [periplasm] → ADP [cytosol] + H+ [cytosol] + L-Lysine [cytosol] + Phosphate [cytosol]
   Genes: CAR08805_1 and CAR08950_2 and CAR08951_2 and CAV17819_1

287. L-lysine transport in via proton symport (periplasm)
   H+ [periplasm] + L-Lysine [periplasm] → H+ [cytosol] + L-Lysine [cytosol]
   Genes: CAR08786_2

288. D-carnitine transport via ABC system (periplasm)
   ATP [cytosol] + H2O [cytosol] + D-Carnitine [periplasm] → ADP [cytosol] + D-Carnitine [cytosol] + H+ [cytosol] + Phosphate [cytosol]
   Genes: CAR09298_2 and CAR09299_2 and CAR09300_2

289. D-carnitine outward transport (H+ antiport)
   D-Carnitine [periplasm] + H+ [periplasm] ⇌ D-Carnitine [cytosol] + H+ [cytosol]
   Genes: CAR10804_1

290. L-carnitine/D-carnitine antiporter (periplasm)
   D-Carnitine [cytosol] + L-Carnitine [periplasm] → L-Carnitine [cytosol] + D-Carnitine [periplasm]
   Genes: CAR06262_1

291. L-cysteine export via ABC system (cytoplasm to periplasm), EC 3.6.3.21
   ATP [cytosol] + L-Cysteine [cytosol] + H2O [cytosol] → ADP [cytosol] + H+ [cytosol] + Phosphate [cytosol] + L-Cysteine [periplasm]
   Genes: CAR07063_1 and CAR07064_1

292. L-cysteine uptake via ABC system (periplasm), EC 3.6.3.21
   ATP [cytosol] + H2O [cytosol] + L-Cysteine [periplasm] → ADP [cytosol] + L-Cysteine [cytosol] + H+ [cytosol] + Phosphate [cytosol]
   Genes: CAR08248_1 and CAR08249_1 and CAR08373_2

293. L-cysteine export via facilitated transport
   L-Cysteine [cytosol] → L-Cysteine [periplasm]
   Genes: CAR07860_2 or CAR08413_2 or CAR09034_1

294. D-arabinose transport via ABC system (periplasm)
   ATP [cytosol] + H2O [cytosol] + D Arabinose [periplasm] → ADP [cytosol] + H+ [cytosol] + Phosphate [cytosol] + D Arabinose [cytosol]
   Genes: (CAR08353_2 and CAR08354_2 and CAV17779_1) or (CAR08353_2 and CAR10063_1 and CAV17779_1)

295. D-arabinose transport via proton antiport (periplasm)
   H+ [periplasm] + D Arabinose [cytosol] → H+ [cytosol] + D Arabinose [periplasm]
   Genes: CAR06304_1 or CAR07853_2 or CAR08049_2

296. D-arabinose transport via proton symport (periplasm)
   H+ [periplasm] + D Arabinose [periplasm] → H+ [cytosol] + D Arabinose [cytosol]
   Genes: CAR08172_2 or CAR09458_2 or CAR11067_1

297. Formate transport via proton symport (uptake only, periplasm)
   Formate [periplasm] + H+ [periplasm] → Formate [cytosol] + H+ [cytosol]
   Genes: CAR07133_1

298. Formate transport via diffusion (cytoplasm to periplasm)
   Formate [cytosol] → Formate [periplasm]
   Genes: CAR07133_1

299. Oxalate:Formate antiporter (periplasm)
   Formate [cytosol] + Oxalate [periplasm] ⇌ Oxalate [cytosol] + Formate [periplasm]
   Genes: CAR10221_1

300. Glutathione export via ABC system (cytoplasm to periplasm)
   ATP [cytosol] + Reduced glutathione [cytosol] + H2O [cytosol] → ADP [cytosol] + H+ [cytosol] + Phosphate [cytosol] + Reduced glutathione [periplasm]
   Genes: CAR06683_1 or (CAR07063_1 and CAR07064_1)

301. Reduced glutathione via ABC system (periplasm)
   ATP [cytosol] + H2O [cytosol] + Reduced glutathione [periplasm] → ADP [cytosol] + Reduced glutathione [cytosol] + H+ [cytosol] + Phosphate [cytosol]
   Genes: CAR06998_1 and CAR06999_1 and CAR07000_1 and CAR07001_1

302. Indole transport via proton symport, irreversible (periplasm)
   H+ [cytosol] + Indole [cytosol] → H+ [periplasm] + Indole [periplasm]
   Genes: CAR06696_1 or CAV17982_1 or (CAR07700_2 and CAV17982_1) or (CAR09928_1 and CAV17961_1) or (CAR09629_2 and CAR09850_2 and CAV17961_1) or (CAR09850_2 and CAR09928_1 and CAV17961_1) or (CAR09850_2 and CAR10324_2 and CAV17961_1)

303. Indole transport via proton symport, reversible (periplasm)
   H+ [periplasm] + Indole [periplasm] ⇌ H+ [cytosol] + Indole [cytosol]
   Genes: CAR09964_2

304. Lactose transport via proton aniport (periplasm)
   Lactose [cytosol] + H+ [periplasm] → H+ [cytosol] + Lactose [periplasm]
   Genes: CAR07853_2 or CAR08049_2

305. Lactose transport via proton symport (periplasm)
   H+ [periplasm] + Lactose [periplasm] ⇌ H+ [cytosol] + Lactose [cytosol]
   Genes: CAR06582_1

306. Melibiose transport in via symport (periplasm)
   H+ [periplasm] + Melibiose [periplasm] → H+ [cytosol] + Melibiose [cytosol]

307. Melibiose transport in via antiport (periplasm)
   Melibiose [cytosol] + H+ [periplasm] → H+ [cytosol] + Melibiose [periplasm]
   Genes: CAR07853_2 or CAR08049_2

308. Spermidine transport via ABC system (periplasm), EC 3.6.3.31
   ATP [cytosol] + H2O [cytosol] + Spermidine [periplasm] → ADP [cytosol] + H+ [cytosol] + Phosphate [cytosol] + Spermidine [cytosol]
   Genes: (CAR07467_1 and CAR07468_1 and CAR07469_1 and CAR07470_1) or (CAR07467_1 and CAR07468_1 and CAR07469_1 and CAR10995_1) or (CAR07792_2 and CAR07793_2 and CAR07794_2 and CAR07795_2)

309. Spermidine transport out via proton antiport (periplasm)
   Spermidine [cytosol] + H+ [periplasm] → H+ [cytosol] + Spermidine [periplasm]
   Genes: CAR07961_2 and CAR07962_2

310. L-threonine transport via ABC system (periplasm)
   ATP [cytosol] + H2O [cytosol] + L-Threonine [periplasm] → ADP [cytosol] + H+ [cytosol] + Phosphate [cytosol] + L-Threonine [cytosol]
   Genes: CAR10263_2 and CAR10264_2 and CAR10265_2 and CAR10266_2 and CAR10268_2

311. L-threonine efflux transport via proton antiport (periplasm)
   L-Threonine [cytosol] + H+ [periplasm] → H+ [cytosol] + L-Threonine [periplasm]
   Genes: CAR06572_1 or CAR10627_2

312. L-threonine reversible transport via proton symport (periplasm)
   H+ [periplasm] + L-Threonine [periplasm] ⇌ H+ [cytosol] + L-Threonine [cytosol]
   Genes: CAR09785_1

313. L-threonine  via sodium symport (periplasm)
   Sodium [periplasm] + L-Threonine [periplasm] → Sodium [cytosol] + L-Threonine [cytosol]
   Genes: CAR09905_2